Glutathione metabolism in Ruminococcus sp. SR1/5
Subsystem of Path2Models BMID000000142583, a genome-scale metabolic model of Ruminococcus sp. SR1/5. It holds 6 reactions and 3 genes.
The model assigns no subsystems; reactions are grouped by the KEGG pathway of their KEGG reaction, so a group may be only a fragment of its pathway. Arrows are two-way because the pipeline did not curate directions.

- H(+) + 5'-S-methyl-5'-thioadenosine + spermine(4+) <-> spermidine(3+) + S-adenosylmethioninaminium in the intracellular. S-adenosylmethioninamine:spermidine 3-aminopropyltransferase (EC 2.5.1.16, 2.5.1.22), encoded by CK1_02260. KEGG R02869.
- H(+) + spermidine(3+) + 5'-S-methyl-5'-thioadenosine <-> putrescine + S-adenosylmethioninaminium in the intracellular. S-adenosylmethioninamine:putrescine 3-aminopropyltransferase (EC 2.5.1.16), encoded by CK1_02260. KEGG R01920.
- H(+) + 5'-S-methyl-5'-thioadenosine + aminopropylcadaverine <-> S-adenosylmethioninaminium + cadaverine in the intracellular. S-adenosylmethioninamine:cadaverine 3-aminopropyltransferase (EC 2.5.1.16), encoded by CK1_02260. KEGG R08359.
- CO(2) + 2-oxoglutarate + NADPH <-> NADP(+) + isocitrate(3-) in the intracellular. Isocitrate:NADP+ oxidoreductase (decarboxylating) (EC 1.1.1.42), encoded by CK1_12380. KEGG R00267.
- H2O + L-cysteinylglycine <-> glycine + L-cysteine zwitterion in the intracellular. L-cysteinylglycine dipeptidase (EC 3.4.11.1, 3.4.11.2, 3.4.11.23, 3.4.13.-, 3.4.13.18, 3.4.13.3), encoded by CK1_07830. KEGG R00899.
- H2O + R-S-Cysteinylglycine <-> S-alkyl-L-cysteine + glycine in the intracellular. R04951 (EC 3.4.11.1, 3.4.11.2, 3.4.11.23, 3.4.13.-), encoded by CK1_07830. KEGG R04951.

Genes: CK1_02260, CK1_12380, CK1_07830